A KEGG organism pathway
Organism: Rhodococcus sp. WB1 (Prokaryotes > Bacteria > Actinomycetota > Rhodococcus)
The steps and any description are KEGG's general ones. This genome's genes are matched to them by orthology.

Reactions
1D-myo-Inositol 3-phosphate => myo-Inositol. 1D-myo-Inositol 3-phosphate + H2O <=> myo-Inositol + Orthophosphate (R01187, EC 3.1.3.25). Catalysed by myo-inositol-1(or 4)-monophosphatase: A4U64_09865, A4U64_12515.
Inositol 1-phosphate => myo-Inositol. Inositol 1-phosphate + H2O <=> myo-Inositol + Orthophosphate (R01185, EC 3.1.3.25). Catalysed by myo-inositol-1(or 4)-monophosphatase: A4U64_09865, A4U64_12515.
myo-Inositol <=> 2,4,6/3,5-Pentahydroxycyclohexanone. myo-Inositol + NAD+ <=> 2,4,6/3,5-Pentahydroxycyclohexanone + NADH + H+ (R01183, EC 1.1.1.18). Catalysed by myo-inositol 2-dehydrogenase / D-chiro-inositol 1-dehydrogenase: A4U64_20400.
2,4,6/3,5-Pentahydroxycyclohexanone <=> 3D-3,5/4-Trihydroxycyclohexane-1,2-dione. 2,4,6/3,5-Pentahydroxycyclohexanone <=> 3D-3,5/4-Trihydroxycyclohexane-1,2-dione + H2O (R02782, EC 4.2.1.44). Catalysed by inosose dehydratase: A4U64_20395.
3D-3,5/4-Trihydroxycyclohexane-1,2-dione => 5-Deoxy-D-glucuronate. 3D-3,5/4-Trihydroxycyclohexane-1,2-dione + H2O <=> 5-Deoxy-D-glucuronate (R08603, EC 3.7.1.22). Catalysed by 3D-(3,5/4)-trihydroxycyclohexane-1,2-dione acylhydrolase (decyclizing): A4U64_20390.
5-Deoxy-D-glucuronate <=> 2-Deoxy-5-keto-D-gluconic acid (R08503, EC 5.3.1.30). Catalysed by 5-deoxy-glucuronate isomerase: A4U64_20385.
2-Deoxy-5-keto-D-gluconic acid => 2-Deoxy-5-keto-D-gluconic acid 6-phosphate. 2-Deoxy-5-keto-D-gluconic acid + ATP <=> 2-Deoxy-5-keto-D-gluconic acid 6-phosphate + ADP (R05661, EC 2.7.1.92). Catalysed by 5-dehydro-2-deoxygluconokinase: A4U64_20375.
3-Oxopropanoate => Acetyl-CoA. 3-Oxopropanoate + CoA + NAD+ <=> Acetyl-CoA + CO2 + NADH + H+ (R00705, EC 1.2.1.18, 1.2.1.27). Catalysed by malonate-semialdehyde dehydrogenase (acetylating) / methylmalonate-semialdehyde dehydrogenase: A4U64_14615.
3-Oxopropanoate => Acetyl-CoA. 3-Oxopropanoate + CoA + NADP+ <=> Acetyl-CoA + CO2 + NADPH + H+ (R00706, EC 1.2.1.18). Catalysed by malonate-semialdehyde dehydrogenase (acetylating) / methylmalonate-semialdehyde dehydrogenase: A4U64_14615.
Glycerone phosphate => D-Glyceraldehyde 3-phosphate. D-Glyceraldehyde 3-phosphate <=> Glycerone phosphate (R01015, EC 5.3.1.1). Catalysed by triosephosphate isomerase (TIM): A4U64_11595.
1D-myo-Inositol 3-phosphate => 1-Phosphatidyl-1D-myo-inositol 3-phosphate. 1D-myo-Inositol 3-phosphate + CDP-diacylglycerol <=> 1-Phosphatidyl-1D-myo-inositol 3-phosphate + CMP (R13328, EC 2.7.8.-). Catalysed by phosphatidylinositol phosphate synthase: A4U64_12270.
myo-Inositol 4-phosphate => myo-Inositol. myo-Inositol 4-phosphate + H2O <=> myo-Inositol + Orthophosphate (R01186, EC 3.1.3.25). Catalysed by myo-inositol-1(or 4)-monophosphatase: A4U64_09865, A4U64_12515.
D-Glucose 6-phosphate <=> 1D-myo-Inositol 3-phosphate (R07324, EC 5.5.1.4). Catalysed by myo-inositol-1-phosphate synthase: A4U64_25205.
1D-chiro-Inositol <=> 1-Keto-D-chiro-inositol. 1D-chiro-Inositol + NAD+ <=> 1-Keto-D-chiro-inositol + NADH + H+ (R09951, EC 1.1.1.369). Catalysed by myo-inositol 2-dehydrogenase / D-chiro-inositol 1-dehydrogenase: A4U64_20400.

The pathway described above: Inositol phosphate metabolism - Rhodococcus sp. WB1
KEGG pathway rhow00562
Class: Metabolism > Carbohydrate metabolism
